One subsystem of iJNP4SB_ME (SBGlab/PET2PHA), a genome-scale metabolic model of Pseudomonas putida KT2440: 7 reactions and 7 genes.

reaction | equation | compartment | EC | gene rule | PMID
cystathionine beta synthase | L_Homocysteine + L_Serine => H2O + L_Cystathionine | cytosol | 4.2.1.22 | PP_0658 | -
serine O acetyltransferase | Acetyl_CoA + L_Serine <=> Coenzyme_A + O Acetyl L serine | cytosol | 2.3.1.30 | PP_0840 or PP_0228 | -
cysteine synthase | O Acetyl L serine + Hydrogen_sulfide => H + Acetate + L_Cysteine | cytosol | 2.5.1.47, 2.5.1.65 | PP_4571 or PP_1654 | -
Cysteine Desulfhydrase | H2O + L_Cysteine => Ammonium + Pyruvate + Hydrogen_sulfide | cytosol | 4.4.1.1, 4.4.1.28, 4.4.1.8 | - | -
S sulfo L cysteine sulfite lyase | 2 Reduced_glutathione + S Sulfo L cysteine <=> H + L_Cysteine + Sulfite + Oxidized_glutathione | cytosol | - | - | -
O succinylhomoserine lyase L cysteine | L_Cysteine + O Succinyl L homoserine => H + Succinate + L_Cystathionine | cytosol | 2.5.1.48 | PP_0659 or PP_4594 | -
cysteine synthase S sulfo L cysteine | O Acetyl L serine + Thiosulfate => Acetate + S Sulfo L cysteine | cytosol | - | PP_1654 | -

Genes: PP_4571, PP_1654, PP_0658, PP_0840, PP_0228, PP_0659, PP_4594

Subsystem: Cysteine Metabolism